Peptide metabolism in Clostridium symbiosum WAL-14163
Subsystem of AGORA 1.03 Clostridium symbiosum WAL-14163, a genome-scale metabolic model of Clostridium symbiosum WAL-14163. It holds 18 reactions and 8 genes.

- L-alanyl-L-aspartate + H2O <=> L-alanine + L-aspartate(1-) in the cytosol. Hydrolysis of L-alanyl-L-aspartate, encoded by (742740.3.peg.1548 and 742740.3.peg.2891) or 742740.3.peg.2073 or 742740.3.peg.2092 or 742740.3.peg.262 or 742740.3.peg.3775 or 742740.3.peg.461 or 742740.3.peg.533.
- L-alanyl-L-glutamine + H2O <=> L-alanine + L-glutamine in the cytosol. Hydrolysis of L-alanyl-L-glutamine, encoded by (742740.3.peg.1548 and 742740.3.peg.2891) or 742740.3.peg.2073 or 742740.3.peg.2092 or 742740.3.peg.262 or 742740.3.peg.3775 or 742740.3.peg.461 or 742740.3.peg.533.
- L-alanyl-L-glutamate + H2O <=> L-alanine + L-glutamate(1-) in the cytosol. Hydrolysis of L-alanyl-L-glutamate, encoded by (742740.3.peg.1548 and 742740.3.peg.2891) or 742740.3.peg.2073 or 742740.3.peg.2092 or 742740.3.peg.262 or 742740.3.peg.3775 or 742740.3.peg.461 or 742740.3.peg.533.
- L-alanylglycine + H2O <=> L-alanine + Glycine in the cytosol. Hydrolysis of L-alanylglycine, encoded by (742740.3.peg.1548 and 742740.3.peg.2891) or 742740.3.peg.2073 or 742740.3.peg.2092 or 742740.3.peg.262 or 742740.3.peg.3775 or 742740.3.peg.461 or 742740.3.peg.533.
- L-alanyl-L-histidine + H2O <=> L-alanine + L-histidine in the cytosol. Hydrolysis of L-alanyl-L-histidine, encoded by (742740.3.peg.1548 and 742740.3.peg.2891) or 742740.3.peg.2073 or 742740.3.peg.2092 or 742740.3.peg.262 or 742740.3.peg.3775 or 742740.3.peg.461 or 742740.3.peg.533.
- L-alanyl-L-leucine + H2O <=> L-alanine + L-leucine in the cytosol. Hydrolysis of L-alanyl-L-leucine, encoded by (742740.3.peg.1548 and 742740.3.peg.2891) or 742740.3.peg.2073 or 742740.3.peg.2092 or 742740.3.peg.262 or 742740.3.peg.3775 or 742740.3.peg.461 or 742740.3.peg.533.
- L-alanyl-L-threonine + H2O <=> L-alanine + L-threonine in the cytosol. Hydrolysis of L-alanyl-L-threonine, encoded by (742740.3.peg.1548 and 742740.3.peg.2891) or 742740.3.peg.2073 or 742740.3.peg.2092 or 742740.3.peg.262 or 742740.3.peg.3775 or 742740.3.peg.461 or 742740.3.peg.533.
- H2O + L-methionyl-L-alanine <=> L-alanine + L-methionine in the cytosol. Hydrolysis of L-methionyl-L-alanine, encoded by (742740.3.peg.1548 and 742740.3.peg.2891) or 742740.3.peg.2073 or 742740.3.peg.2092 or 742740.3.peg.262 or 742740.3.peg.3775 or 742740.3.peg.461 or 742740.3.peg.533.
- Glycyl-L-methionine + H2O <=> Glycine + L-methionine in the cytosol. Hydrolysis of Glycyl-L-methionine, encoded by (742740.3.peg.1548 and 742740.3.peg.2891) or 742740.3.peg.2073 or 742740.3.peg.2092 or 742740.3.peg.262 or 742740.3.peg.3775 or 742740.3.peg.461 or 742740.3.peg.533.
- Glycyl-L-asparagine + H2O <=> L-asparagine + Glycine in the cytosol. Hydrolysis of Glycyl-L-asparagine, encoded by (742740.3.peg.1548 and 742740.3.peg.2891) or 742740.3.peg.2073 or 742740.3.peg.2092 or 742740.3.peg.262 or 742740.3.peg.3775 or 742740.3.peg.461 or 742740.3.peg.533.
- Glycyl-L-aspartate + H2O <=> L-aspartate(1-) + Glycine in the cytosol. Hydrolysis of Glycyl-L-aspartate, encoded by (742740.3.peg.1548 and 742740.3.peg.2891) or 742740.3.peg.2073 or 742740.3.peg.2092 or 742740.3.peg.262 or 742740.3.peg.3775 or 742740.3.peg.461 or 742740.3.peg.533.
- Glycyl-L-glutamine + H2O <=> L-glutamine + Glycine in the cytosol. Hydrolysis of Glycyl-L-glutamine, encoded by (742740.3.peg.1548 and 742740.3.peg.2891) or 742740.3.peg.2073 or 742740.3.peg.2092 or 742740.3.peg.262 or 742740.3.peg.3775 or 742740.3.peg.461 or 742740.3.peg.533.
- Glycyl-L-glutamate + H2O <=> L-glutamate(1-) + Glycine in the cytosol. Hydrolysis of Glycyl-L-glutamate, encoded by (742740.3.peg.1548 and 742740.3.peg.2891) or 742740.3.peg.2073 or 742740.3.peg.2092 or 742740.3.peg.262 or 742740.3.peg.3775 or 742740.3.peg.461 or 742740.3.peg.533.
- Glycylleucine + H2O <=> Glycine + L-leucine in the cytosol. Hydrolysis of Glycylleucine (EC 3.4.11.2), encoded by (742740.3.peg.1548 and 742740.3.peg.2891) or 742740.3.peg.2073 or 742740.3.peg.2092 or 742740.3.peg.262 or 742740.3.peg.3775 or 742740.3.peg.461 or 742740.3.peg.533.
- Glycylphenylalanine + H2O <=> Glycine + L-phenylalanine in the cytosol. Hydrolysis of Glycylphenylalanine (EC 3.4.11.2, 3.4.13), encoded by (742740.3.peg.1548 and 742740.3.peg.2891) or 742740.3.peg.2073 or 742740.3.peg.2092 or 742740.3.peg.262 or 742740.3.peg.3775 or 742740.3.peg.461 or 742740.3.peg.533.
- Glycylproline + H2O <=> Glycine + L-proline in the cytosol. Hydrolysis of Prolylglycine (EC 3.4.13.18), encoded by (742740.3.peg.1548 and 742740.3.peg.2891) or 742740.3.peg.2073 or 742740.3.peg.2092 or 742740.3.peg.262 or 742740.3.peg.3775 or 742740.3.peg.461 or 742740.3.peg.533.
- Glycyl-L-tyrosine + H2O <=> Glycine + L-tyrosine in the cytosol. Hydrolysis of Glycyl-L-tyrosine, encoded by (742740.3.peg.1548 and 742740.3.peg.2891) or 742740.3.peg.2073 or 742740.3.peg.2092 or 742740.3.peg.262 or 742740.3.peg.3775 or 742740.3.peg.461 or 742740.3.peg.533.
- Gly-Cys + H2O => L-cysteine + Glycine in the cytosol. Gly-Cys aminopeptidase, encoded by (742740.3.peg.1548 and 742740.3.peg.2891) or 742740.3.peg.2073 or 742740.3.peg.2092 or 742740.3.peg.262 or 742740.3.peg.3775 or 742740.3.peg.461 or 742740.3.peg.533.

Genes: 742740.3.peg.1548, 742740.3.peg.2891, 742740.3.peg.2073, 742740.3.peg.2092, 742740.3.peg.262, 742740.3.peg.3775, 742740.3.peg.461, 742740.3.peg.533